# Sulfur cycle - Exiguobacterium aurantiacum
KEGG pathway eaur01320
Organism: Exiguobacterium aurantiacum (Prokaryotes > Bacteria > Bacilli > Exiguobacterium)
Projected from a reference pathway through KEGG orthologs, so not all of it need apply to this organism.
Class: Pathway map

Sulfur is one of the six most common chemical elements CHNOPS that constitute living organisms. This map shows a biogeochemical cycle of sulfur compounds and how different microorganisms are responsible for chemical transformations under different environments including atmospheric, hydrospheric and lithospheric environments. Details of chemical reactions and responsible enzymes are shown in map00920 for Sulfur metabolism. Here chemical transformations are represented by KEGG modules, including sulfur reduction from elemental sulfur to hydrogen sulfide by sulfur-reducing bacteria and archaea, sulfide oxidation from hydrogen sulfide to elemental sulfur by sulfur-oxidizing phototrophs, sulfur oxidataion from thiosulfate to sulfate by sulfur-oxidizing chemotrophs, dissimilatory sulfate reduction by sulfate-reducing bacteria and archaea, and assimilatory sulfate reduction by both prokaryotes and eukaryotes excluding animals.

Reactions
  Hydrogen sulfide => L-Cysteine. O-Acetyl-L-serine + Hydrogen sulfide <=> L-Cysteine + Acetate (R00897, EC 2.5.1.47). Catalysed by cysteine synthase: cysK (NMQ00_00430).

Other genes on the map
  NMQ00_14695: DoxX family protein [K16937; EC 1.8.5.2]

Modules complete in this genome
  Cysteine biosynthesis, serine => cysteine (M00021)
